One subsystem of modelKMX_Glucoseoxidase (edkerk/pcSecYeastSpecies), a genome-scale metabolic model of an organism or community that the file does not name: 21477 reactions and 269 genes (part 92 of 103).
The model file names no subsystems; reactions are grouped by the subsystem or pathway that their identifiers have in BiGG, VMH, KEGG or MetaCyc, so a group may be only a fragment of its pathway.

reaction | equation | compartment | EC | gene rule | PMID
symport: beta-D-fructose, H+ [e]<=>[c] | beta-D-fructose [extracellular] + H+ [extracellular] => H+ [cytoplasm] + beta-D-fructose [cytoplasm] | several | - | KLMA_10546 | -
symport: beta-D-fructose, H+ [e]<=>[c] | H+ [cytoplasm] + beta-D-fructose [cytoplasm] => beta-D-fructose [extracellular] + H+ [extracellular] | several | - | KLMA_10546 | -
symport: beta-D-fructose, H+ [e]<=>[c] | beta-D-fructose [extracellular] + H+ [extracellular] => H+ [cytoplasm] + beta-D-fructose [cytoplasm] | several | - | KLMA_10547 | -
symport: beta-D-fructose, H+ [e]<=>[c] | H+ [cytoplasm] + beta-D-fructose [cytoplasm] => beta-D-fructose [extracellular] + H+ [extracellular] | several | - | KLMA_10547 | -
symport: beta-D-fructose, H+ [e]<=>[c] | beta-D-fructose [extracellular] + H+ [extracellular] => H+ [cytoplasm] + beta-D-fructose [cytoplasm] | several | - | KLMA_50032 | -
symport: beta-D-fructose, H+ [e]<=>[c] | H+ [cytoplasm] + beta-D-fructose [cytoplasm] => beta-D-fructose [extracellular] + H+ [extracellular] | several | - | KLMA_50032 | -
symport: beta-D-fructose, H+ [e]<=>[c] | beta-D-fructose [extracellular] + H+ [extracellular] => H+ [cytoplasm] + beta-D-fructose [cytoplasm] | several | - | KLMA_80389 | -
symport: beta-D-fructose, H+ [e]<=>[c] | H+ [cytoplasm] + beta-D-fructose [cytoplasm] => beta-D-fructose [extracellular] + H+ [extracellular] | several | - | KLMA_80389 | -
symport: beta-D-fructose, H+ [e]<=>[c] | beta-D-fructose [extracellular] + H+ [extracellular] => H+ [cytoplasm] + beta-D-fructose [cytoplasm] | several | - | KLMA_70003 | -
symport: beta-D-fructose, H+ [e]<=>[c] | H+ [cytoplasm] + beta-D-fructose [cytoplasm] => beta-D-fructose [extracellular] + H+ [extracellular] | several | - | KLMA_70003 | -
symport: beta-D-fructose, H+ [e]<=>[c] | beta-D-fructose [extracellular] + H+ [extracellular] => H+ [cytoplasm] + beta-D-fructose [cytoplasm] | several | - | KLMA_80273 | -
symport: beta-D-fructose, H+ [e]<=>[c] | H+ [cytoplasm] + beta-D-fructose [cytoplasm] => beta-D-fructose [extracellular] + H+ [extracellular] | several | - | KLMA_80273 | -
symport: beta-D-fructose, H+ [e]<=>[c] | beta-D-fructose [extracellular] + H+ [extracellular] => H+ [cytoplasm] + beta-D-fructose [cytoplasm] | several | - | KLMA_50360 | -
symport: beta-D-fructose, H+ [e]<=>[c] | H+ [cytoplasm] + beta-D-fructose [cytoplasm] => beta-D-fructose [extracellular] + H+ [extracellular] | several | - | KLMA_50360 | -
symport: beta-D-fructose, H+ [e]<=>[c] | beta-D-fructose [extracellular] + H+ [extracellular] => H+ [cytoplasm] + beta-D-fructose [cytoplasm] | several | - | KLMA_50361 | -
symport: beta-D-fructose, H+ [e]<=>[c] | H+ [cytoplasm] + beta-D-fructose [cytoplasm] => beta-D-fructose [extracellular] + H+ [extracellular] | several | - | KLMA_50361 | -
antiport: beta-D-fructose vs urate [e]<=>[c] | beta-D-fructose [extracellular] + urate [cytoplasm] => beta-D-fructose [cytoplasm] + urate [extracellular] | several | - | KLMA_20402 | -
symport: H+, urate [e]=>[c] | H+ [extracellular] + urate [extracellular] => H+ [cytoplasm] + urate [cytoplasm] | several | - | KLMA_20462 | -
antiport: beta-D-fructose vs urate [e]<=>[c] | beta-D-fructose [extracellular] + urate [cytoplasm] => beta-D-fructose [cytoplasm] + urate [extracellular] | several | - | KLMA_20580 | -
antiport: beta-D-fructose vs urate [e]<=>[c] | beta-D-fructose [cytoplasm] + urate [extracellular] => beta-D-fructose [extracellular] + urate [cytoplasm] | several | - | KLMA_20402 | -
antiport: beta-D-fructose vs urate [e]<=>[c] | beta-D-fructose [extracellular] + urate [cytoplasm] => beta-D-fructose [cytoplasm] + urate [extracellular] | several | - | KLMA_50363 | -
antiport: beta-D-fructose vs urate [e]<=>[c] | beta-D-fructose [cytoplasm] + urate [extracellular] => beta-D-fructose [extracellular] + urate [cytoplasm] | several | - | KLMA_20580 | -
antiport: beta-D-fructose vs urate [e]<=>[c] | beta-D-fructose [extracellular] + urate [cytoplasm] => beta-D-fructose [cytoplasm] + urate [extracellular] | several | - | KLMA_50364 | -
antiport: beta-D-fructose vs urate [e]<=>[c] | beta-D-fructose [cytoplasm] + urate [extracellular] => beta-D-fructose [extracellular] + urate [cytoplasm] | several | - | KLMA_50363 | -
antiport: beta-D-fructose vs urate [e]<=>[c] | beta-D-fructose [extracellular] + urate [cytoplasm] => beta-D-fructose [cytoplasm] + urate [extracellular] | several | - | KLMA_30607 | -
antiport: beta-D-fructose vs urate [e]<=>[c] | beta-D-fructose [cytoplasm] + urate [extracellular] => beta-D-fructose [extracellular] + urate [cytoplasm] | several | - | KLMA_50364 | -
antiport: beta-D-fructose vs urate [e]<=>[c] | beta-D-fructose [extracellular] + urate [cytoplasm] => beta-D-fructose [cytoplasm] + urate [extracellular] | several | - | KLMA_60180 | -
antiport: beta-D-fructose vs urate [e]<=>[c] | beta-D-fructose [cytoplasm] + urate [extracellular] => beta-D-fructose [extracellular] + urate [cytoplasm] | several | - | KLMA_30607 | -
antiport: beta-D-fructose vs urate [e]<=>[c] | beta-D-fructose [extracellular] + urate [cytoplasm] => beta-D-fructose [cytoplasm] + urate [extracellular] | several | - | KLMA_70145 | -
antiport: beta-D-fructose vs urate [e]<=>[c] | beta-D-fructose [cytoplasm] + urate [extracellular] => beta-D-fructose [extracellular] + urate [cytoplasm] | several | - | KLMA_60180 | -
antiport: beta-D-fructose vs urate [e]<=>[c] | beta-D-fructose [extracellular] + urate [cytoplasm] => beta-D-fructose [cytoplasm] + urate [extracellular] | several | - | KLMA_10545 | -
antiport: beta-D-fructose vs urate [e]<=>[c] | beta-D-fructose [cytoplasm] + urate [extracellular] => beta-D-fructose [extracellular] + urate [cytoplasm] | several | - | KLMA_70145 | -
antiport: beta-D-fructose vs urate [e]<=>[c] | beta-D-fructose [extracellular] + urate [cytoplasm] => beta-D-fructose [cytoplasm] + urate [extracellular] | several | - | KLMA_10546 | -
antiport: beta-D-fructose vs urate [e]<=>[c] | beta-D-fructose [cytoplasm] + urate [extracellular] => beta-D-fructose [extracellular] + urate [cytoplasm] | several | - | KLMA_10545 | -
antiport: beta-D-fructose vs urate [e]<=>[c] | beta-D-fructose [extracellular] + urate [cytoplasm] => beta-D-fructose [cytoplasm] + urate [extracellular] | several | - | KLMA_10547 | -
antiport: beta-D-fructose vs urate [e]<=>[c] | beta-D-fructose [cytoplasm] + urate [extracellular] => beta-D-fructose [extracellular] + urate [cytoplasm] | several | - | KLMA_10546 | -
antiport: beta-D-fructose vs urate [e]<=>[c] | beta-D-fructose [extracellular] + urate [cytoplasm] => beta-D-fructose [cytoplasm] + urate [extracellular] | several | - | KLMA_50032 | -
antiport: beta-D-fructose vs urate [e]<=>[c] | beta-D-fructose [cytoplasm] + urate [extracellular] => beta-D-fructose [extracellular] + urate [cytoplasm] | several | - | KLMA_10547 | -
antiport: beta-D-fructose vs urate [e]<=>[c] | beta-D-fructose [extracellular] + urate [cytoplasm] => beta-D-fructose [cytoplasm] + urate [extracellular] | several | - | KLMA_80389 | -
antiport: beta-D-fructose vs urate [e]<=>[c] | beta-D-fructose [cytoplasm] + urate [extracellular] => beta-D-fructose [extracellular] + urate [cytoplasm] | several | - | KLMA_50032 | -
antiport: beta-D-fructose vs urate [e]<=>[c] | beta-D-fructose [extracellular] + urate [cytoplasm] => beta-D-fructose [cytoplasm] + urate [extracellular] | several | - | KLMA_80273 | -
antiport: beta-D-fructose vs urate [e]<=>[c] | beta-D-fructose [cytoplasm] + urate [extracellular] => beta-D-fructose [extracellular] + urate [cytoplasm] | several | - | KLMA_80389 | -
antiport: beta-D-fructose vs urate [e]<=>[c] | beta-D-fructose [extracellular] + urate [cytoplasm] => beta-D-fructose [cytoplasm] + urate [extracellular] | several | - | KLMA_50360 | -
antiport: beta-D-fructose vs urate [e]<=>[c] | beta-D-fructose [cytoplasm] + urate [extracellular] => beta-D-fructose [extracellular] + urate [cytoplasm] | several | - | KLMA_80273 | -
antiport: beta-D-fructose vs urate [e]<=>[c] | beta-D-fructose [extracellular] + urate [cytoplasm] => beta-D-fructose [cytoplasm] + urate [extracellular] | several | - | KLMA_50361 | -
antiport: beta-D-fructose vs urate [e]<=>[c] | beta-D-fructose [cytoplasm] + urate [extracellular] => beta-D-fructose [extracellular] + urate [cytoplasm] | several | - | KLMA_50360 | -
antiport: beta-D-fructose vs urate [e]<=>[c] | beta-D-fructose [extracellular] + urate [cytoplasm] => beta-D-fructose [cytoplasm] + urate [extracellular] | several | - | KLMA_50362 | -
antiport: beta-D-fructose vs urate [e]<=>[c] | beta-D-fructose [cytoplasm] + urate [extracellular] => beta-D-fructose [extracellular] + urate [cytoplasm] | several | - | KLMA_50361 | -
antiport: D-fructose vs urate [e]<=>[c] | D-fructose [extracellular] + urate [cytoplasm] => D-fructose [cytoplasm] + urate [extracellular] | several | - | KLMA_20402 | -
symport: D-fructose, H+ [e]<=>[c] | H+ [cytoplasm] + D-fructose [cytoplasm] => D-fructose [extracellular] + H+ [extracellular] | several | - | KLMA_50362 | -
symport: D-fructose, H+ [e]<=>[c] | D-fructose [extracellular] + H+ [extracellular] => H+ [cytoplasm] + D-fructose [cytoplasm] | several | - | KLMA_50362 | -
symport: D-fructose, H+ [e]<=>[c] | H+ [cytoplasm] + D-fructose [cytoplasm] => D-fructose [extracellular] + H+ [extracellular] | several | - | KLMA_20402 | -
symport: D-fructose, H+ [e]<=>[c] | D-fructose [extracellular] + H+ [extracellular] => H+ [cytoplasm] + D-fructose [cytoplasm] | several | - | KLMA_20402 | -
symport: D-fructose, H+ [e]<=>[c] | H+ [cytoplasm] + D-fructose [cytoplasm] => D-fructose [extracellular] + H+ [extracellular] | several | - | KLMA_20580 | -
symport: D-fructose, H+ [e]<=>[c] | D-fructose [extracellular] + H+ [extracellular] => H+ [cytoplasm] + D-fructose [cytoplasm] | several | - | KLMA_20580 | -
symport: D-fructose, H+ [e]<=>[c] | H+ [cytoplasm] + D-fructose [cytoplasm] => D-fructose [extracellular] + H+ [extracellular] | several | - | KLMA_70050 | -
symport: D-fructose, H+ [e]<=>[c] | D-fructose [extracellular] + H+ [extracellular] => H+ [cytoplasm] + D-fructose [cytoplasm] | several | - | KLMA_70050 | -
symport: D-fructose, H+ [e]<=>[c] | H+ [cytoplasm] + D-fructose [cytoplasm] => D-fructose [extracellular] + H+ [extracellular] | several | - | KLMA_20830 | -
symport: D-fructose, H+ [e]<=>[c] | D-fructose [extracellular] + H+ [extracellular] => H+ [cytoplasm] + D-fructose [cytoplasm] | several | - | KLMA_20830 | -
symport: D-fructose, H+ [e]<=>[c] | H+ [cytoplasm] + D-fructose [cytoplasm] => D-fructose [extracellular] + H+ [extracellular] | several | - | KLMA_30010 | -
symport: D-fructose, H+ [e]<=>[c] | D-fructose [extracellular] + H+ [extracellular] => H+ [cytoplasm] + D-fructose [cytoplasm] | several | - | KLMA_30010 | -
symport: D-fructose, H+ [e]<=>[c] | H+ [cytoplasm] + D-fructose [cytoplasm] => D-fructose [extracellular] + H+ [extracellular] | several | - | KLMA_30728 | -
symport: D-fructose, H+ [e]<=>[c] | D-fructose [extracellular] + H+ [extracellular] => H+ [cytoplasm] + D-fructose [cytoplasm] | several | - | KLMA_30728 | -
symport: D-fructose, H+ [e]<=>[c] | H+ [cytoplasm] + D-fructose [cytoplasm] => D-fructose [extracellular] + H+ [extracellular] | several | - | KLMA_80005 | -
symport: D-fructose, H+ [e]<=>[c] | D-fructose [extracellular] + H+ [extracellular] => H+ [cytoplasm] + D-fructose [cytoplasm] | several | - | KLMA_80005 | -
symport: D-fructose, H+ [e]<=>[c] | H+ [cytoplasm] + D-fructose [cytoplasm] => D-fructose [extracellular] + H+ [extracellular] | several | - | KLMA_20638 | -
symport: D-fructose, H+ [e]<=>[c] | D-fructose [extracellular] + H+ [extracellular] => H+ [cytoplasm] + D-fructose [cytoplasm] | several | - | KLMA_20638 | -
symport: D-fructose, H+ [e]<=>[c] | H+ [cytoplasm] + D-fructose [cytoplasm] => D-fructose [extracellular] + H+ [extracellular] | several | - | KLMA_50363 | -
symport: D-fructose, H+ [e]<=>[c] | D-fructose [extracellular] + H+ [extracellular] => H+ [cytoplasm] + D-fructose [cytoplasm] | several | - | KLMA_50363 | -
symport: D-fructose, H+ [e]<=>[c] | H+ [cytoplasm] + D-fructose [cytoplasm] => D-fructose [extracellular] + H+ [extracellular] | several | - | KLMA_10545 | -
symport: D-fructose, H+ [e]<=>[c] | D-fructose [extracellular] + H+ [extracellular] => H+ [cytoplasm] + D-fructose [cytoplasm] | several | - | KLMA_10545 | -
symport: D-fructose, H+ [e]<=>[c] | H+ [cytoplasm] + D-fructose [cytoplasm] => D-fructose [extracellular] + H+ [extracellular] | several | - | KLMA_50364 | -
symport: D-fructose, H+ [e]<=>[c] | D-fructose [extracellular] + H+ [extracellular] => H+ [cytoplasm] + D-fructose [cytoplasm] | several | - | KLMA_50364 | -
symport: D-fructose, H+ [e]<=>[c] | H+ [cytoplasm] + D-fructose [cytoplasm] => D-fructose [extracellular] + H+ [extracellular] | several | - | KLMA_60507 | -
symport: D-fructose, H+ [e]<=>[c] | D-fructose [extracellular] + H+ [extracellular] => H+ [cytoplasm] + D-fructose [cytoplasm] | several | - | KLMA_60507 | -
symport: D-fructose, H+ [e]<=>[c] | H+ [cytoplasm] + D-fructose [cytoplasm] => D-fructose [extracellular] + H+ [extracellular] | several | - | KLMA_30607 | -
symport: D-fructose, H+ [e]<=>[c] | D-fructose [extracellular] + H+ [extracellular] => H+ [cytoplasm] + D-fructose [cytoplasm] | several | - | KLMA_30607 | -
symport: D-fructose, H+ [e]<=>[c] | H+ [cytoplasm] + D-fructose [cytoplasm] => D-fructose [extracellular] + H+ [extracellular] | several | - | KLMA_60180 | -
symport: D-fructose, H+ [e]<=>[c] | D-fructose [extracellular] + H+ [extracellular] => H+ [cytoplasm] + D-fructose [cytoplasm] | several | - | KLMA_60180 | -
symport: D-fructose, H+ [e]<=>[c] | H+ [cytoplasm] + D-fructose [cytoplasm] => D-fructose [extracellular] + H+ [extracellular] | several | - | KLMA_70145 | -
symport: D-fructose, H+ [e]<=>[c] | D-fructose [extracellular] + H+ [extracellular] => H+ [cytoplasm] + D-fructose [cytoplasm] | several | - | KLMA_70145 | -
symport: D-fructose, H+ [e]<=>[c] | H+ [cytoplasm] + D-fructose [cytoplasm] => D-fructose [extracellular] + H+ [extracellular] | several | - | KLMA_80101 | -
symport: D-fructose, H+ [e]<=>[c] | D-fructose [extracellular] + H+ [extracellular] => H+ [cytoplasm] + D-fructose [cytoplasm] | several | - | KLMA_80101 | -
symport: D-fructose, H+ [e]<=>[c] | H+ [cytoplasm] + D-fructose [cytoplasm] => D-fructose [extracellular] + H+ [extracellular] | several | - | KLMA_10546 | -
symport: D-fructose, H+ [e]<=>[c] | D-fructose [extracellular] + H+ [extracellular] => H+ [cytoplasm] + D-fructose [cytoplasm] | several | - | KLMA_10546 | -
symport: D-fructose, H+ [e]<=>[c] | H+ [cytoplasm] + D-fructose [cytoplasm] => D-fructose [extracellular] + H+ [extracellular] | several | - | KLMA_10547 | -
symport: D-fructose, H+ [e]<=>[c] | D-fructose [extracellular] + H+ [extracellular] => H+ [cytoplasm] + D-fructose [cytoplasm] | several | - | KLMA_10547 | -
symport: D-fructose, H+ [e]<=>[c] | H+ [cytoplasm] + D-fructose [cytoplasm] => D-fructose [extracellular] + H+ [extracellular] | several | - | KLMA_50032 | -
symport: D-fructose, H+ [e]<=>[c] | D-fructose [extracellular] + H+ [extracellular] => H+ [cytoplasm] + D-fructose [cytoplasm] | several | - | KLMA_50032 | -
symport: D-fructose, H+ [e]<=>[c] | H+ [cytoplasm] + D-fructose [cytoplasm] => D-fructose [extracellular] + H+ [extracellular] | several | - | KLMA_80389 | -
symport: D-fructose, H+ [e]<=>[c] | D-fructose [extracellular] + H+ [extracellular] => H+ [cytoplasm] + D-fructose [cytoplasm] | several | - | KLMA_80389 | -
symport: D-fructose, H+ [e]<=>[c] | H+ [cytoplasm] + D-fructose [cytoplasm] => D-fructose [extracellular] + H+ [extracellular] | several | - | KLMA_70003 | -
symport: D-fructose, H+ [e]<=>[c] | D-fructose [extracellular] + H+ [extracellular] => H+ [cytoplasm] + D-fructose [cytoplasm] | several | - | KLMA_70003 | -
symport: D-fructose, H+ [e]<=>[c] | H+ [cytoplasm] + D-fructose [cytoplasm] => D-fructose [extracellular] + H+ [extracellular] | several | - | KLMA_80273 | -
symport: D-fructose, H+ [e]<=>[c] | D-fructose [extracellular] + H+ [extracellular] => H+ [cytoplasm] + D-fructose [cytoplasm] | several | - | KLMA_80273 | -
symport: D-fructose, H+ [e]<=>[c] | H+ [cytoplasm] + D-fructose [cytoplasm] => D-fructose [extracellular] + H+ [extracellular] | several | - | KLMA_50360 | -
symport: D-fructose, H+ [e]<=>[c] | D-fructose [extracellular] + H+ [extracellular] => H+ [cytoplasm] + D-fructose [cytoplasm] | several | - | KLMA_50360 | -
symport: D-fructose, H+ [e]<=>[c] | H+ [cytoplasm] + D-fructose [cytoplasm] => D-fructose [extracellular] + H+ [extracellular] | several | - | KLMA_50361 | -
symport: D-fructose, H+ [e]<=>[c] | D-fructose [extracellular] + H+ [extracellular] => H+ [cytoplasm] + D-fructose [cytoplasm] | several | - | KLMA_50361 | -
antiport: D-fructose vs urate [e]<=>[c] | D-fructose [cytoplasm] + urate [extracellular] => D-fructose [extracellular] + urate [cytoplasm] | several | - | KLMA_20402 | -
antiport: D-fructose vs urate [e]<=>[c] | D-fructose [extracellular] + urate [cytoplasm] => D-fructose [cytoplasm] + urate [extracellular] | several | - | KLMA_20580 | -
antiport: D-fructose vs urate [e]<=>[c] | D-fructose [cytoplasm] + urate [extracellular] => D-fructose [extracellular] + urate [cytoplasm] | several | - | KLMA_20580 | -
antiport: D-fructose vs urate [e]<=>[c] | D-fructose [extracellular] + urate [cytoplasm] => D-fructose [cytoplasm] + urate [extracellular] | several | - | KLMA_50363 | -
antiport: D-fructose vs urate [e]<=>[c] | D-fructose [cytoplasm] + urate [extracellular] => D-fructose [extracellular] + urate [cytoplasm] | several | - | KLMA_50363 | -
antiport: D-fructose vs urate [e]<=>[c] | D-fructose [extracellular] + urate [cytoplasm] => D-fructose [cytoplasm] + urate [extracellular] | several | - | KLMA_50364 | -
antiport: D-fructose vs urate [e]<=>[c] | D-fructose [cytoplasm] + urate [extracellular] => D-fructose [extracellular] + urate [cytoplasm] | several | - | KLMA_50364 | -
antiport: D-fructose vs urate [e]<=>[c] | D-fructose [extracellular] + urate [cytoplasm] => D-fructose [cytoplasm] + urate [extracellular] | several | - | KLMA_30607 | -
antiport: D-fructose vs urate [e]<=>[c] | D-fructose [cytoplasm] + urate [extracellular] => D-fructose [extracellular] + urate [cytoplasm] | several | - | KLMA_30607 | -
antiport: D-fructose vs urate [e]<=>[c] | D-fructose [extracellular] + urate [cytoplasm] => D-fructose [cytoplasm] + urate [extracellular] | several | - | KLMA_60180 | -
antiport: D-fructose vs urate [e]<=>[c] | D-fructose [cytoplasm] + urate [extracellular] => D-fructose [extracellular] + urate [cytoplasm] | several | - | KLMA_60180 | -
antiport: D-fructose vs urate [e]<=>[c] | D-fructose [extracellular] + urate [cytoplasm] => D-fructose [cytoplasm] + urate [extracellular] | several | - | KLMA_70145 | -
antiport: D-fructose vs urate [e]<=>[c] | D-fructose [cytoplasm] + urate [extracellular] => D-fructose [extracellular] + urate [cytoplasm] | several | - | KLMA_70145 | -
antiport: D-fructose vs urate [e]<=>[c] | D-fructose [extracellular] + urate [cytoplasm] => D-fructose [cytoplasm] + urate [extracellular] | several | - | KLMA_10545 | -
antiport: D-fructose vs urate [e]<=>[c] | D-fructose [cytoplasm] + urate [extracellular] => D-fructose [extracellular] + urate [cytoplasm] | several | - | KLMA_10545 | -
antiport: D-fructose vs urate [e]<=>[c] | D-fructose [extracellular] + urate [cytoplasm] => D-fructose [cytoplasm] + urate [extracellular] | several | - | KLMA_10546 | -
antiport: D-fructose vs urate [e]<=>[c] | D-fructose [cytoplasm] + urate [extracellular] => D-fructose [extracellular] + urate [cytoplasm] | several | - | KLMA_10546 | -
antiport: D-fructose vs urate [e]<=>[c] | D-fructose [extracellular] + urate [cytoplasm] => D-fructose [cytoplasm] + urate [extracellular] | several | - | KLMA_10547 | -
antiport: D-fructose vs urate [e]<=>[c] | D-fructose [cytoplasm] + urate [extracellular] => D-fructose [extracellular] + urate [cytoplasm] | several | - | KLMA_10547 | -
antiport: D-fructose vs urate [e]<=>[c] | D-fructose [extracellular] + urate [cytoplasm] => D-fructose [cytoplasm] + urate [extracellular] | several | - | KLMA_50032 | -
antiport: D-fructose vs urate [e]<=>[c] | D-fructose [cytoplasm] + urate [extracellular] => D-fructose [extracellular] + urate [cytoplasm] | several | - | KLMA_50032 | -
antiport: D-fructose vs urate [e]<=>[c] | D-fructose [extracellular] + urate [cytoplasm] => D-fructose [cytoplasm] + urate [extracellular] | several | - | KLMA_80389 | -
antiport: D-fructose vs urate [e]<=>[c] | D-fructose [cytoplasm] + urate [extracellular] => D-fructose [extracellular] + urate [cytoplasm] | several | - | KLMA_80389 | -
antiport: D-fructose vs urate [e]<=>[c] | D-fructose [extracellular] + urate [cytoplasm] => D-fructose [cytoplasm] + urate [extracellular] | several | - | KLMA_80273 | -
antiport: D-fructose vs urate [e]<=>[c] | D-fructose [cytoplasm] + urate [extracellular] => D-fructose [extracellular] + urate [cytoplasm] | several | - | KLMA_80273 | -
antiport: D-fructose vs urate [e]<=>[c] | D-fructose [extracellular] + urate [cytoplasm] => D-fructose [cytoplasm] + urate [extracellular] | several | - | KLMA_50360 | -
antiport: D-fructose vs urate [e]<=>[c] | D-fructose [cytoplasm] + urate [extracellular] => D-fructose [extracellular] + urate [cytoplasm] | several | - | KLMA_50360 | -
antiport: D-fructose vs urate [e]<=>[c] | D-fructose [extracellular] + urate [cytoplasm] => D-fructose [cytoplasm] + urate [extracellular] | several | - | KLMA_50361 | -
antiport: D-fructose vs urate [e]<=>[c] | D-fructose [cytoplasm] + urate [extracellular] => D-fructose [extracellular] + urate [cytoplasm] | several | - | KLMA_50361 | -
antiport: D-fructose vs urate [e]<=>[c] | D-fructose [extracellular] + urate [cytoplasm] => D-fructose [cytoplasm] + urate [extracellular] | several | - | KLMA_50362 | -
antiport: D-fructose vs urate [e]<=>[c] | D-fructose [cytoplasm] + urate [extracellular] => D-fructose [extracellular] + urate [cytoplasm] | several | - | KLMA_50362 | -
diffusion: D-fructose [e]<=>[c] | D-fructose [extracellular] => D-fructose [cytoplasm] | several | - | KLMA_50362 | -
diffusion: D-fructose [e]<=>[c] | D-fructose [cytoplasm] => D-fructose [extracellular] | several | - | KLMA_50362 | -
diffusion: D-fructose [e]<=>[c] | D-fructose [extracellular] => D-fructose [cytoplasm] | several | - | KLMA_20402 | -
diffusion: D-fructose [e]<=>[c] | D-fructose [cytoplasm] => D-fructose [extracellular] | several | - | KLMA_20402 | -
diffusion: D-fructose [e]<=>[c] | D-fructose [extracellular] => D-fructose [cytoplasm] | several | - | KLMA_20580 | -
diffusion: D-fructose [e]<=>[c] | D-fructose [cytoplasm] => D-fructose [extracellular] | several | - | KLMA_20580 | -
diffusion: D-fructose [e]<=>[c] | D-fructose [extracellular] => D-fructose [cytoplasm] | several | - | KLMA_70050 | -
diffusion: D-fructose [e]<=>[c] | D-fructose [cytoplasm] => D-fructose [extracellular] | several | - | KLMA_70050 | -
diffusion: D-fructose [e]<=>[c] | D-fructose [extracellular] => D-fructose [cytoplasm] | several | - | KLMA_20830 | -
diffusion: D-fructose [e]<=>[c] | D-fructose [cytoplasm] => D-fructose [extracellular] | several | - | KLMA_20830 | -
diffusion: D-fructose [e]<=>[c] | D-fructose [extracellular] => D-fructose [cytoplasm] | several | - | KLMA_30010 | -
diffusion: D-fructose [e]<=>[c] | D-fructose [cytoplasm] => D-fructose [extracellular] | several | - | KLMA_30010 | -
diffusion: D-fructose [e]<=>[c] | D-fructose [extracellular] => D-fructose [cytoplasm] | several | - | KLMA_30728 | -
diffusion: D-fructose [e]<=>[c] | D-fructose [cytoplasm] => D-fructose [extracellular] | several | - | KLMA_30728 | -
diffusion: D-fructose [e]<=>[c] | D-fructose [extracellular] => D-fructose [cytoplasm] | several | - | KLMA_80005 | -
diffusion: D-fructose [e]<=>[c] | D-fructose [cytoplasm] => D-fructose [extracellular] | several | - | KLMA_80005 | -
diffusion: D-fructose [e]<=>[c] | D-fructose [extracellular] => D-fructose [cytoplasm] | several | - | KLMA_20638 | -
diffusion: D-fructose [e]<=>[c] | D-fructose [cytoplasm] => D-fructose [extracellular] | several | - | KLMA_20638 | -
diffusion: D-fructose [e]<=>[c] | D-fructose [extracellular] => D-fructose [cytoplasm] | several | - | KLMA_50363 | -
diffusion: D-fructose [e]<=>[c] | D-fructose [cytoplasm] => D-fructose [extracellular] | several | - | KLMA_50363 | -
diffusion: D-fructose [e]<=>[c] | D-fructose [extracellular] => D-fructose [cytoplasm] | several | - | KLMA_10545 | -
diffusion: D-fructose [e]<=>[c] | D-fructose [cytoplasm] => D-fructose [extracellular] | several | - | KLMA_10545 | -
diffusion: D-fructose [e]<=>[c] | D-fructose [extracellular] => D-fructose [cytoplasm] | several | - | KLMA_50364 | -
diffusion: D-fructose [e]<=>[c] | D-fructose [cytoplasm] => D-fructose [extracellular] | several | - | KLMA_50364 | -
diffusion: D-fructose [e]<=>[c] | D-fructose [extracellular] => D-fructose [cytoplasm] | several | - | KLMA_60507 | -
diffusion: D-fructose [e]<=>[c] | D-fructose [cytoplasm] => D-fructose [extracellular] | several | - | KLMA_60507 | -
diffusion: D-fructose [e]<=>[c] | D-fructose [extracellular] => D-fructose [cytoplasm] | several | - | KLMA_30607 | -
diffusion: D-fructose [e]<=>[c] | D-fructose [cytoplasm] => D-fructose [extracellular] | several | - | KLMA_30607 | -
diffusion: D-fructose [e]<=>[c] | D-fructose [extracellular] => D-fructose [cytoplasm] | several | - | KLMA_60180 | -
diffusion: D-fructose [e]<=>[c] | D-fructose [cytoplasm] => D-fructose [extracellular] | several | - | KLMA_60180 | -
diffusion: D-fructose [e]<=>[c] | D-fructose [extracellular] => D-fructose [cytoplasm] | several | - | KLMA_40096 | -
diffusion: D-fructose [e]<=>[c] | D-fructose [cytoplasm] => D-fructose [extracellular] | several | - | KLMA_40096 | -
diffusion: D-fructose [e]<=>[c] | D-fructose [extracellular] => D-fructose [cytoplasm] | several | - | KLMA_20544 | -
diffusion: D-fructose [e]<=>[c] | D-fructose [cytoplasm] => D-fructose [extracellular] | several | - | KLMA_20544 | -
diffusion: D-fructose [e]<=>[c] | D-fructose [extracellular] => D-fructose [cytoplasm] | several | - | KLMA_70145 | -
diffusion: D-fructose [e]<=>[c] | D-fructose [cytoplasm] => D-fructose [extracellular] | several | - | KLMA_70145 | -
diffusion: D-fructose [e]<=>[c] | D-fructose [extracellular] => D-fructose [cytoplasm] | several | - | KLMA_80101 | -
diffusion: D-fructose [e]<=>[c] | D-fructose [cytoplasm] => D-fructose [extracellular] | several | - | KLMA_80101 | -
diffusion: D-fructose [e]<=>[c] | D-fructose [extracellular] => D-fructose [cytoplasm] | several | - | KLMA_10546 | -
diffusion: D-fructose [e]<=>[c] | D-fructose [cytoplasm] => D-fructose [extracellular] | several | - | KLMA_10546 | -
diffusion: D-fructose [e]<=>[c] | D-fructose [extracellular] => D-fructose [cytoplasm] | several | - | KLMA_10547 | -
diffusion: D-fructose [e]<=>[c] | D-fructose [cytoplasm] => D-fructose [extracellular] | several | - | KLMA_10547 | -
diffusion: D-fructose [e]<=>[c] | D-fructose [extracellular] => D-fructose [cytoplasm] | several | - | KLMA_50032 | -
diffusion: D-fructose [e]<=>[c] | D-fructose [cytoplasm] => D-fructose [extracellular] | several | - | KLMA_50032 | -
diffusion: D-fructose [e]<=>[c] | D-fructose [extracellular] => D-fructose [cytoplasm] | several | - | KLMA_80389 | -
diffusion: D-fructose [e]<=>[c] | D-fructose [cytoplasm] => D-fructose [extracellular] | several | - | KLMA_80389 | -
diffusion: D-fructose [e]<=>[c] | D-fructose [extracellular] => D-fructose [cytoplasm] | several | - | KLMA_70003 | -
diffusion: D-fructose [e]<=>[c] | D-fructose [cytoplasm] => D-fructose [extracellular] | several | - | KLMA_70003 | -
diffusion: D-fructose [e]<=>[c] | D-fructose [extracellular] => D-fructose [cytoplasm] | several | - | KLMA_80273 | -
diffusion: D-fructose [e]<=>[c] | D-fructose [cytoplasm] => D-fructose [extracellular] | several | - | KLMA_80273 | -
diffusion: D-fructose [e]<=>[c] | D-fructose [extracellular] => D-fructose [cytoplasm] | several | - | KLMA_50360 | -
diffusion: D-fructose [e]<=>[c] | D-fructose [cytoplasm] => D-fructose [extracellular] | several | - | KLMA_50360 | -
diffusion: D-fructose [e]<=>[c] | D-fructose [extracellular] => D-fructose [cytoplasm] | several | - | KLMA_50361 | -
diffusion: D-fructose [e]<=>[c] | D-fructose [cytoplasm] => D-fructose [extracellular] | several | - | KLMA_50361 | -
diffusion: urate [e]<=>[c] | urate [cytoplasm] => urate [extracellular] | several | - | KLMA_20691 | -
antiport: beta-D-fructose vs urate [e]<=>[c] | beta-D-fructose [cytoplasm] + urate [extracellular] => beta-D-fructose [extracellular] + urate [cytoplasm] | several | - | KLMA_50362 | -
diffusion: urate [e]<=>[c] | urate [cytoplasm] => urate [extracellular] | several | - | KLMA_60040 | -
diffusion: urate [e]<=>[c] | urate [extracellular] => urate [cytoplasm] | several | - | KLMA_20691 | -
diffusion: urate [e]<=>[c] | urate [cytoplasm] => urate [extracellular] | several | - | KLMA_20459 | -
diffusion: urate [e]<=>[c] | urate [extracellular] => urate [cytoplasm] | several | - | KLMA_60040 | -
diffusion: urate [e]<=>[c] | urate [cytoplasm] => urate [extracellular] | several | - | KLMA_80367 | -
diffusion: urate [e]<=>[c] | urate [extracellular] => urate [cytoplasm] | several | - | KLMA_20459 | -
diffusion: urate [e]<=>[c] | urate [cytoplasm] => urate [extracellular] | several | - | KLMA_50592 | -
diffusion: urate [e]<=>[c] | urate [extracellular] => urate [cytoplasm] | several | - | KLMA_80367 | -
diffusion: urate [e]<=>[c] | urate [cytoplasm] => urate [extracellular] | several | - | KLMA_10712 | -
diffusion: urate [e]<=>[c] | urate [extracellular] => urate [cytoplasm] | several | - | KLMA_50592 | -
diffusion: urate [e]<=>[c] | urate [cytoplasm] => urate [extracellular] | several | - | KLMA_50274 | -
diffusion: urate [e]<=>[c] | urate [extracellular] => urate [cytoplasm] | several | - | KLMA_10712 | -
diffusion: urate [e]<=>[c] | urate [extracellular] => urate [cytoplasm] | several | - | KLMA_50274 | -
diffusion: beta-D-fructose [e]<=>[c] | beta-D-fructose [extracellular] => beta-D-fructose [cytoplasm] | several | - | KLMA_50362 | -
diffusion: beta-D-fructose [e]<=>[c] | beta-D-fructose [cytoplasm] => beta-D-fructose [extracellular] | several | - | KLMA_50362 | -
diffusion: beta-D-fructose [e]<=>[c] | beta-D-fructose [extracellular] => beta-D-fructose [cytoplasm] | several | - | KLMA_20402 | -
diffusion: beta-D-fructose [e]<=>[c] | beta-D-fructose [cytoplasm] => beta-D-fructose [extracellular] | several | - | KLMA_20402 | -
diffusion: beta-D-fructose [e]<=>[c] | beta-D-fructose [extracellular] => beta-D-fructose [cytoplasm] | several | - | KLMA_20580 | -
diffusion: beta-D-fructose [e]<=>[c] | beta-D-fructose [cytoplasm] => beta-D-fructose [extracellular] | several | - | KLMA_20580 | -
diffusion: beta-D-fructose [e]<=>[c] | beta-D-fructose [extracellular] => beta-D-fructose [cytoplasm] | several | - | KLMA_70050 | -
diffusion: beta-D-fructose [e]<=>[c] | beta-D-fructose [cytoplasm] => beta-D-fructose [extracellular] | several | - | KLMA_70050 | -
diffusion: beta-D-fructose [e]<=>[c] | beta-D-fructose [extracellular] => beta-D-fructose [cytoplasm] | several | - | KLMA_20830 | -
diffusion: beta-D-fructose [e]<=>[c] | beta-D-fructose [cytoplasm] => beta-D-fructose [extracellular] | several | - | KLMA_20830 | -
diffusion: beta-D-fructose [e]<=>[c] | beta-D-fructose [extracellular] => beta-D-fructose [cytoplasm] | several | - | KLMA_30010 | -
diffusion: beta-D-fructose [e]<=>[c] | beta-D-fructose [cytoplasm] => beta-D-fructose [extracellular] | several | - | KLMA_30010 | -
diffusion: beta-D-fructose [e]<=>[c] | beta-D-fructose [extracellular] => beta-D-fructose [cytoplasm] | several | - | KLMA_30728 | -
diffusion: beta-D-fructose [e]<=>[c] | beta-D-fructose [cytoplasm] => beta-D-fructose [extracellular] | several | - | KLMA_30728 | -
diffusion: beta-D-fructose [e]<=>[c] | beta-D-fructose [extracellular] => beta-D-fructose [cytoplasm] | several | - | KLMA_80005 | -
diffusion: beta-D-fructose [e]<=>[c] | beta-D-fructose [cytoplasm] => beta-D-fructose [extracellular] | several | - | KLMA_80005 | -
diffusion: beta-D-fructose [e]<=>[c] | beta-D-fructose [extracellular] => beta-D-fructose [cytoplasm] | several | - | KLMA_20638 | -
diffusion: beta-D-fructose [e]<=>[c] | beta-D-fructose [cytoplasm] => beta-D-fructose [extracellular] | several | - | KLMA_20638 | -
diffusion: beta-D-fructose [e]<=>[c] | beta-D-fructose [extracellular] => beta-D-fructose [cytoplasm] | several | - | KLMA_50363 | -
diffusion: beta-D-fructose [e]<=>[c] | beta-D-fructose [cytoplasm] => beta-D-fructose [extracellular] | several | - | KLMA_50363 | -
diffusion: beta-D-fructose [e]<=>[c] | beta-D-fructose [extracellular] => beta-D-fructose [cytoplasm] | several | - | KLMA_10545 | -
diffusion: beta-D-fructose [e]<=>[c] | beta-D-fructose [cytoplasm] => beta-D-fructose [extracellular] | several | - | KLMA_10545 | -
diffusion: beta-D-fructose [e]<=>[c] | beta-D-fructose [extracellular] => beta-D-fructose [cytoplasm] | several | - | KLMA_50364 | -
diffusion: beta-D-fructose [e]<=>[c] | beta-D-fructose [cytoplasm] => beta-D-fructose [extracellular] | several | - | KLMA_50364 | -
diffusion: beta-D-fructose [e]<=>[c] | beta-D-fructose [extracellular] => beta-D-fructose [cytoplasm] | several | - | KLMA_60507 | -
diffusion: beta-D-fructose [e]<=>[c] | beta-D-fructose [cytoplasm] => beta-D-fructose [extracellular] | several | - | KLMA_60507 | -
diffusion: beta-D-fructose [e]<=>[c] | beta-D-fructose [extracellular] => beta-D-fructose [cytoplasm] | several | - | KLMA_30607 | -
diffusion: beta-D-fructose [e]<=>[c] | beta-D-fructose [cytoplasm] => beta-D-fructose [extracellular] | several | - | KLMA_30607 | -
diffusion: beta-D-fructose [e]<=>[c] | beta-D-fructose [extracellular] => beta-D-fructose [cytoplasm] | several | - | KLMA_60180 | -
diffusion: beta-D-fructose [e]<=>[c] | beta-D-fructose [cytoplasm] => beta-D-fructose [extracellular] | several | - | KLMA_60180 | -
diffusion: beta-D-fructose [e]<=>[c] | beta-D-fructose [extracellular] => beta-D-fructose [cytoplasm] | several | - | KLMA_40096 | -
diffusion: beta-D-fructose [e]<=>[c] | beta-D-fructose [cytoplasm] => beta-D-fructose [extracellular] | several | - | KLMA_40096 | -
diffusion: beta-D-fructose [e]<=>[c] | beta-D-fructose [extracellular] => beta-D-fructose [cytoplasm] | several | - | KLMA_20544 | -
diffusion: beta-D-fructose [e]<=>[c] | beta-D-fructose [cytoplasm] => beta-D-fructose [extracellular] | several | - | KLMA_20544 | -
diffusion: beta-D-fructose [e]<=>[c] | beta-D-fructose [extracellular] => beta-D-fructose [cytoplasm] | several | - | KLMA_70145 | -
diffusion: beta-D-fructose [e]<=>[c] | beta-D-fructose [cytoplasm] => beta-D-fructose [extracellular] | several | - | KLMA_70145 | -
diffusion: beta-D-fructose [e]<=>[c] | beta-D-fructose [extracellular] => beta-D-fructose [cytoplasm] | several | - | KLMA_80101 | -
diffusion: beta-D-fructose [e]<=>[c] | beta-D-fructose [cytoplasm] => beta-D-fructose [extracellular] | several | - | KLMA_80101 | -
diffusion: beta-D-fructose [e]<=>[c] | beta-D-fructose [extracellular] => beta-D-fructose [cytoplasm] | several | - | KLMA_10546 | -
diffusion: beta-D-fructose [e]<=>[c] | beta-D-fructose [cytoplasm] => beta-D-fructose [extracellular] | several | - | KLMA_10546 | -
diffusion: beta-D-fructose [e]<=>[c] | beta-D-fructose [extracellular] => beta-D-fructose [cytoplasm] | several | - | KLMA_10547 | -
diffusion: beta-D-fructose [e]<=>[c] | beta-D-fructose [cytoplasm] => beta-D-fructose [extracellular] | several | - | KLMA_10547 | -
diffusion: beta-D-fructose [e]<=>[c] | beta-D-fructose [extracellular] => beta-D-fructose [cytoplasm] | several | - | KLMA_50032 | -
diffusion: beta-D-fructose [e]<=>[c] | beta-D-fructose [cytoplasm] => beta-D-fructose [extracellular] | several | - | KLMA_50032 | -
diffusion: beta-D-fructose [e]<=>[c] | beta-D-fructose [extracellular] => beta-D-fructose [cytoplasm] | several | - | KLMA_80389 | -
diffusion: beta-D-fructose [e]<=>[c] | beta-D-fructose [cytoplasm] => beta-D-fructose [extracellular] | several | - | KLMA_80389 | -
diffusion: beta-D-fructose [e]<=>[c] | beta-D-fructose [extracellular] => beta-D-fructose [cytoplasm] | several | - | KLMA_70003 | -
diffusion: beta-D-fructose [e]<=>[c] | beta-D-fructose [cytoplasm] => beta-D-fructose [extracellular] | several | - | KLMA_70003 | -
diffusion: beta-D-fructose [e]<=>[c] | beta-D-fructose [extracellular] => beta-D-fructose [cytoplasm] | several | - | KLMA_80273 | -
diffusion: beta-D-fructose [e]<=>[c] | beta-D-fructose [cytoplasm] => beta-D-fructose [extracellular] | several | - | KLMA_80273 | -
diffusion: beta-D-fructose [e]<=>[c] | beta-D-fructose [extracellular] => beta-D-fructose [cytoplasm] | several | - | KLMA_50360 | -
diffusion: beta-D-fructose [e]<=>[c] | beta-D-fructose [cytoplasm] => beta-D-fructose [extracellular] | several | - | KLMA_50360 | -
diffusion: beta-D-fructose [e]<=>[c] | beta-D-fructose [extracellular] => beta-D-fructose [cytoplasm] | several | - | KLMA_50361 | -
diffusion: beta-D-fructose [e]<=>[c] | beta-D-fructose [cytoplasm] => beta-D-fructose [extracellular] | several | - | KLMA_50361 | -
symport: beta-D-glucose, H+ [e]<=>[c] | H+ [extracellular] + beta-D-glucose [extracellular] => H+ [cytoplasm] + beta-D-glucose [cytoplasm] | several | - | KLMA_50362 | -
symport: beta-D-glucose, H+ [e]<=>[c] | H+ [cytoplasm] + beta-D-glucose [cytoplasm] => H+ [extracellular] + beta-D-glucose [extracellular] | several | - | KLMA_50362 | -
symport: beta-D-glucose, H+ [e]<=>[c] | H+ [extracellular] + beta-D-glucose [extracellular] => H+ [cytoplasm] + beta-D-glucose [cytoplasm] | several | - | KLMA_20402 | -
symport: beta-D-glucose, H+ [e]<=>[c] | H+ [cytoplasm] + beta-D-glucose [cytoplasm] => H+ [extracellular] + beta-D-glucose [extracellular] | several | - | KLMA_20402 | -

Subsystem: Transport